B. uniformis H1 (complicatedZ/CGP): Fructose and mannose metabolism
Organism: an organism or community that the file does not name
13 reactions and 12 genes.
The model file names no subsystems; reactions are grouped by the subsystem or pathway that their identifiers have in BiGG, VMH, KEGG or MetaCyc, so a group may be only a fragment of its pathway.

- D-fructose-1-phosphate <=> Glycerone-phosphate + D-Glyceraldehyde in the cytosol. D-Fructose 1-phosphate D-glyceraldehyde-3-phosphate-lyase (EC 4.1.2.13), encoded by FBJFAGJM_00783.
- L-Rhamnulose 1-phosphate <=> Glycerone-phosphate + L-Lactaldehyde in the cytosol. L-Rhamnulose-1-phosphate lactaldehyde-lyase (EC 4.1.2.19), encoded by FBJFAGJM_02941.
- NADP + GDP-L-fucose <=> NADPH + H+ + GDP-4-dehydro-D-rhamnose in the cytosol. GDP-L-fucose:NADP+ 4-oxidoreductase (3,5-epimerizing) (EC 1.1.1.271), encoded by FBJFAGJM_00956 or FBJFAGJM_01004.
- NAD + Sorbitol <=> NADH + H+ + D-Fructose in the cytosol. D-Glucitol:NAD+ 2-oxidoreductase (EC 1.1.1.124, 1.1.1.138, 1.1.1.14), encoded by FBJFAGJM_02065.
- L-Fucose <=> L-Fuculose in the cytosol. L-fucose aldose-ketose-isomerase (EC 5.3.1.25, 5.3.1.3), encoded by FBJFAGJM_03321.
- L-Rhamnose <=> L-Rhamnulose in the cytosol. L-Rhamnose ketol-isomerase (EC 5.3.1.14), encoded by FBJFAGJM_02944.
- ATP + L-Rhamnulose => ADP + H+ + L-Rhamnulose 1-phosphate in the cytosol. ATP:L-rhamnulose 1-phosphotransferase (EC 2.7.1.5), encoded by FBJFAGJM_02945.
- beta-L-Rhamnose <=> L-Rhamnulose in the cytosol. L-Rhamnose ketol-isomerase (EC 5.3.1.14), encoded by FBJFAGJM_02944.
- alpha-L-Rhamnose <=> L-Rhamnulose in the cytosol. L-Rhamnose ketol-isomerase (EC 5.3.1.14), encoded by FBJFAGJM_02944.
- D-mannose-6-phosphate <=> D-Mannose1-phosphate in the cytosol. D-Mannose 6-phosphate 1,6-phosphomutase (EC 5.4.2.8), encoded by FBJFAGJM_02674.
- GTP + D-Mannose1-phosphate => PPi + GDP-mannose in the cytosol. GTP:alpha-D-mannose-1-phosphate guanylyltransferase (EC 2.7.7.13), encoded by FBJFAGJM_03094.
- GDP-mannose => H2O + GDP-4-dehydro-D-rhamnose in the cytosol. GDP-mannose 4,6-hydro-lyase (GDP-4-dehydro-6-deoxy-D-mannose-forming) (EC 4.2.1.47), encoded by FBJFAGJM_00954 or FBJFAGJM_01005.
- GDP + D-Mannose1-phosphate => Phosphate + GDP-mannose in the cytosol. GDP:D-mannose-1-phosphate guanylyltransferase (EC 2.7.7.22), encoded by FBJFAGJM_03094.